One subsystem of Generic genome-scale metabolic model of Homo sapiens (vttresearch/Comp2GPR), a genome-scale metabolic model of Homo sapiens: 8 reactions and 10 genes.
The model file names no subsystems; reactions are grouped by the subsystem or pathway that their identifiers have in BiGG, VMH, KEGG or MetaCyc, so a group may be only a fragment of its pathway.

reaction | equation | compartment | EC | gene rule | PMID
S-Adenosyl-L-homocysteine hydrolase | H2O + SAH => adenosine + homocysteine | cytosol | 3.13.2.1 | AHCY or AHCYL2 | 8093102
L-serine hydro-lyase (adding homocysteine | homocysteine + serine => H2O + L-cystathionine | cytosol | 4.2.1.22 | CBS | 681363
L-cystathionine cysteine-lyase (deaminating | H2O + L-cystathionine => 2-oxobutyrate + cysteine + H+ + NH3 | cytosol | 4.4.1.1 | CTH | 10212249, 629532
5-methyltetrahydrofolate:L-homocysteine S-methyltransferase | 5-methyl-THF + homocysteine => H+ + methionine + THF | cytosol | 2.1.1.13 | MTR | 7961628, 9013615
ATP:L-methionine S-adenosyltransferase | ATP + H2O + methionine => Pi + PPi + SAM | cytosol | 2.5.1.6 | MAT2B or MAT1A or MAT2A | 7213623
L-Methionine:oxygen oxidoreductase (deaminating) | H2O + methionine + O2 => 4-methylthio-2-oxobutanoic acid + H+ + H2O2 + NH3 | cytosol | 1.4.3.2 | IL4I1 | -
tyrosine aminotransferase (4-methylthio-2-oxobutanoic acid) | 4-methylthio-2-oxobutanoic acid + glutamate => AKG + methionine | cytosol | 2.6.1.5 | TAT | -
Band Membrane Protein-Methyltransferase | SAM + Band Membrane Protein (Universal, Erythrocyte --> 2.1,3,4.1) <=> H+ + SAH + Band Membrane Protein (Methylated, Universal, Erythrocyte -> 2.1,3,4.1) | cytosol | - | - | 21749716

Genes: MAT2B, MAT1A, MAT2A, AHCY, AHCYL2, CBS, CTH, MTR, IL4I1, TAT

Subsystem: Methionine Metabolism